S58_minglc_871_04-11-2021 (andreas-wagner-uzh/community-assembly-2022): Butanoate metabolism
Organism: an organism or community that the file does not name
5 reactions.
The model file names no subsystems; reactions are grouped by the subsystem or pathway that their identifiers have in BiGG, VMH, KEGG or MetaCyc, so a group may be only a fragment of its pathway.

1. rxn02528 (R03545)
   NADPH + H+ + btal <-> NADP + n-Butanol  (cytosol)

2. 2-Hydroxyglutarate:(acceptor) 2-oxidoreductase (R03534)
   2-Oxoglutarate + fadh2 -> FAD + 2-Hydroxyglutarate  (cytosol)

3. rxn02768 (R03937)
   H2O + Glutaconyl-1-CoA <-> 2-Hydroxyglutaryl-CoA  (cytosol)

4. (R)-Acetoin racemase (R02949)
   (-)-acetoin <-> ACTN  (cytosol)

5. acetyl-CoA: 4-hydroxybutanoate CoA transferase (R05336)
   Acetyl-CoA + ghb <-> Acetate + 4-Hydroxybutyryl-CoA  (cytosol)